# Pantothenate and CoA biosynthesis - Mesorhizobium sp. NBSH29
KEGG pathway mesn00770
Organism: Mesorhizobium sp. NBSH29
Projected from a reference pathway through KEGG orthologs, so not all of it need apply to this organism.
Only part of this genome's gene assignments is listed here.
Class: Metabolism > Metabolism of cofactors and vitamins

Reactions:
Pantetheine 4'-phosphate <=> Dephospho-CoA. Dephospho-CoA + H2O <=> Pantetheine 4'-phosphate + AMP (R03036, EC 3.6.1.9). Catalysed by nucleoside triphosphate diphosphatase: mazG (GA830_14095).
Pyruvate => (S)-2-Acetolactate. (S)-2-Acetolactate + CO2 <=> 2 Pyruvate (R00226, EC 2.2.1.6). Catalysed by acetolactate synthase I/III small subunit: ilvN (GA830_16385).
5,6-Dihydrouracil <=> Uracil. 5,6-Dihydrouracil + NAD+ <=> Uracil + NADH + H+ (R00977, EC 1.3.1.1). Catalysed by dihydropyrimidine dehydrogenase (NAD+) subunit PreA: preA (GA830_17000).
